One subsystem of SGB_006 (petemeng/metagenomics-best-practices), a genome-scale metabolic model of an organism or community that the file does not name: 106 reactions and 17 genes.

1. Butanoate:CoA ligase (AMP-forming), EC 6.2.1.2, 6.2.1.3
   ATP + CoA + Butyrate → PPi + H+ + AMP + Butyryl-CoA  (cytosol)
   Genes: SGB_006__k141_14574_10 or SGB_006__k141_26827_2 or SGB_006__k141_30010_7 or SGB_006__k141_45418_13 or SGB_006__k141_46508_5
   KEGG R01176; MetaNetX MNXR106852

2. Palmitate:CoA ligase (AMP-forming), EC 6.2.1.2, 6.2.1.3
   ATP + CoA + Palmitate → PPi + H+ + AMP + Palmitoyl-CoA  (cytosol)
   Genes: SGB_006__k141_14574_10 or SGB_006__k141_26827_2 or SGB_006__k141_30010_7 or SGB_006__k141_45418_13 or SGB_006__k141_46508_5
   KEGG R01280; MetaNetX MNXR99153

3. FACOAL140(ISO), EC 6.2.1.2, 6.2.1.3
   ATP + CoA + fa1 → PPi + AMP + fa1coa  (cytosol)
   Genes: SGB_006__k141_14574_10 or SGB_006__k141_26827_2 or SGB_006__k141_30010_7 or SGB_006__k141_45418_13 or SGB_006__k141_46508_5

4. FACOAL150(anteiso), EC 6.2.1.2, 6.2.1.3
   ATP + CoA + fa4 → PPi + AMP + fa4coa  (cytosol)
   Genes: SGB_006__k141_14574_10 or SGB_006__k141_26827_2 or SGB_006__k141_30010_7 or SGB_006__k141_45418_13 or SGB_006__k141_46508_5

5. FACOAL150(ISO), EC 6.2.1.2, 6.2.1.3
   ATP + CoA + fa3 → PPi + AMP + fa3coa  (cytosol)
   Genes: SGB_006__k141_14574_10 or SGB_006__k141_26827_2 or SGB_006__k141_30010_7 or SGB_006__k141_45418_13 or SGB_006__k141_46508_5

6. FACOAL160(ISO), EC 6.2.1.2, 6.2.1.3
   ATP + CoA + fa6 → PPi + AMP + fa6coa  (cytosol)
   Genes: SGB_006__k141_14574_10 or SGB_006__k141_26827_2 or SGB_006__k141_30010_7 or SGB_006__k141_45418_13 or SGB_006__k141_46508_5

7. FACOAL170(anteiso), EC 6.2.1.2, 6.2.1.3
   ATP + CoA + fa12 → PPi + AMP + fa12coa  (cytosol)
   Genes: SGB_006__k141_14574_10 or SGB_006__k141_26827_2 or SGB_006__k141_30010_7 or SGB_006__k141_45418_13 or SGB_006__k141_46508_5

8. FACOAL170(ISO), EC 6.2.1.2, 6.2.1.3
   ATP + CoA + fa11 → PPi + AMP + fa11coa  (cytosol)
   Genes: SGB_006__k141_14574_10 or SGB_006__k141_26827_2 or SGB_006__k141_30010_7 or SGB_006__k141_45418_13 or SGB_006__k141_46508_5

9. (3R)-3-Hydroxybutanoyl-[acyl-carrier-protein] hydro-lyase, EC 4.2.1.59
   (R)-3-Hydroxybutanoyl-[acyl-carrier protein] → H2O + But-2-enoyl-[acyl-carrier protein]  (cytosol)
   Genes: SGB_006__k141_27592_3 or SGB_006__k141_45597_4 or SGB_006__k141_5325_1
   KEGG R04428; MetaNetX MNXR94886

10. 3-hydroxyacyl-[acyl-carrier-protein] dehydratase (n-C4:0), EC 4.2.1.59
   (R)-3-Hydroxyacyl-[acyl-carrier protein] ⇌ H2O + But-2-enoyl-[acyl-carrier protein]  (cytosol)
   Genes: SGB_006__k141_27592_3 or SGB_006__k141_45597_4 or SGB_006__k141_5325_1

11. (3R)-3-Hydroxybutanoyl-[acyl-carrier-protein] hydro-lyase, EC 2.3.1.85, 2.3.1.86
   D-3-Hydroxyhexanoyl-[acp] ⇌ H2O + (2E)-Hexenoyl-[acp]  (cytosol)
   Genes: SGB_006__k141_14574_10 or SGB_006__k141_26827_2 or SGB_006__k141_27592_3 or SGB_006__k141_30010_7 or SGB_006__k141_45418_13 or SGB_006__k141_45597_4 or SGB_006__k141_46508_5 or SGB_006__k141_5325_1
   KEGG R04954; MetaNetX MNXR94887

12. Hexanoyl-[acyl-carrier protein]:oxoacyl- and enoyl-reducing and thioester-hydrolysing), EC 2.3.1.85, 2.3.1.86
   H+ + NADPH + (2E)-Hexenoyl-[acp] → NADP + Hexanoyl-ACP  (cytosol)
   Genes: SGB_006__k141_14574_10 or SGB_006__k141_26827_2 or SGB_006__k141_30010_7 or SGB_006__k141_45418_13 or SGB_006__k141_46508_5
   KEGG R04956; MetaNetX MNXR109247

13. hexanoyl-[acyl-carrier protein]:malonyl-[acyl-carrier-protein] C-acyltransferase (decarboxylating), EC 2.3.1.179, 2.3.1.41
   H+ + Hexanoyl-ACP + Malonyl-acyl-carrierprotein- → CO2 + 3-oxooctanoyl-acp + ACP  (cytosol)
   Genes: SGB_006__k141_13347_2 or SGB_006__k141_14574_10 or SGB_006__k141_26827_2 or SGB_006__k141_29131_1 or SGB_006__k141_30010_7 or SGB_006__k141_38698_2 or SGB_006__k141_39904_1 or SGB_006__k141_45418_13 or SGB_006__k141_46508_5 or SGB_006__k141_48981_3
   KEGG R04957; MetaNetX MNXR109248

14. (3R)-3-Hydroxyoctanoyl-[acyl-carrier-protein]:NADP+ oxidoreductase, EC 2.3.1.85, 2.3.1.86
   NADP + (R)-3-Hydroxyoctanoyl-[acyl-carrier protein] ⇌ H+ + NADPH + 3-oxooctanoyl-acp  (cytosol)
   Genes: SGB_006__k141_14574_10 or SGB_006__k141_26827_2 or SGB_006__k141_29131_2 or SGB_006__k141_30010_7 or SGB_006__k141_45418_13 or SGB_006__k141_46508_5 or SGB_006__k141_48981_1
   KEGG R04536; MetaNetX MNXR94953

15. (3R)-3-Hydroxypalmitoyl-[acyl-carrier-protein] hydro-lyase, EC 2.3.1.85, 2.3.1.86
   R-3-hydroxypalmitoyl-acyl-carrierprotein- ⇌ H2O + (2E)-Hexadecenoyl-[acp]  (cytosol)
   Genes: SGB_006__k141_14574_10 or SGB_006__k141_26827_2 or SGB_006__k141_27592_3 or SGB_006__k141_30010_7 or SGB_006__k141_45418_13 or SGB_006__k141_45597_4 or SGB_006__k141_46508_5 or SGB_006__k141_5325_1
   KEGG R04544; MetaNetX MNXR94881

16. Hexadecanoyl-[acyl-carrier protein:malonyl-CoA C-acyltransferase(decarboxylating, oxoacyl- and enoyl-reducing and thioester-hydrolysing), EC 2.3.1.85, 2.3.1.86
   H+ + NADPH + (2E)-Hexadecenoyl-[acp] → NADP + hexadecanoyl-acp  (cytosol)
   Genes: SGB_006__k141_14574_10 or SGB_006__k141_26827_2 or SGB_006__k141_30010_7 or SGB_006__k141_45418_13 or SGB_006__k141_46508_5
   KEGG R04970; MetaNetX MNXR109259

17. (3R)-3-Hydroxybutanoyl-[acyl-carrier-protein] hydro-lyase, EC 2.3.1.85, 2.3.1.86
   (R)-3-Hydroxyoctanoyl-[acyl-carrier protein] → H2O + (2E)-Octenoyl-[acp]  (cytosol)
   Genes: SGB_006__k141_14574_10 or SGB_006__k141_26827_2 or SGB_006__k141_27592_3 or SGB_006__k141_30010_7 or SGB_006__k141_45418_13 or SGB_006__k141_45597_4 or SGB_006__k141_46508_5 or SGB_006__k141_5325_1
   KEGG R04537; MetaNetX MNXR94888

18. Octanoyl-[acyl-carrier protein]:malonyl-CoA C-acyltransferase(decarboxylating, oxoacyl- and enoyl-reducing and thioester-hydrolysing), EC 2.3.1.85, 2.3.1.86
   H+ + NADPH + (2E)-Octenoyl-[acp] → NADP + Octanoyl-ACP  (cytosol)
   Genes: SGB_006__k141_14574_10 or SGB_006__k141_26827_2 or SGB_006__k141_30010_7 or SGB_006__k141_45418_13 or SGB_006__k141_46508_5
   KEGG R04959; MetaNetX MNXR109250

19. Octanoyl-[acyl-carrier protein]:malonyl-[acyl-carrier-protein] C-acyltransferase (decarboxylating), EC 2.3.1.179, 2.3.1.41
   H+ + Octanoyl-ACP + Malonyl-acyl-carrierprotein- → CO2 + 3-oxodecanoyl-acp + ACP  (cytosol)
   Genes: SGB_006__k141_13347_2 or SGB_006__k141_14574_10 or SGB_006__k141_26827_2 or SGB_006__k141_29131_1 or SGB_006__k141_30010_7 or SGB_006__k141_38698_2 or SGB_006__k141_39904_1 or SGB_006__k141_45418_13 or SGB_006__k141_46508_5 or SGB_006__k141_48981_3
   KEGG R04960; MetaNetX MNXR109251

20. (3R)-3-Hydroxydecanoyl-[acyl-carrier-protein]:NADP+ oxidoreductase, EC 2.3.1.85, 2.3.1.86
   H+ + NADPH + 3-oxodecanoyl-acp → NADP + (R)-3-Hydroxydecanoyl-[acyl-carrier protein]  (cytosol)
   Genes: SGB_006__k141_14574_10 or SGB_006__k141_26827_2 or SGB_006__k141_29131_2 or SGB_006__k141_30010_7 or SGB_006__k141_45418_13 or SGB_006__k141_46508_5 or SGB_006__k141_48981_1
   KEGG R04534; MetaNetX MNXR94941

21. (3R)-3-Hydroxybutanoyl-[acyl-carrier-protein] hydro-lyase, EC 2.3.1.85, 2.3.1.86
   (R)-3-Hydroxydecanoyl-[acyl-carrier protein] ⇌ H2O + (2E)-Decenoyl-[acp]  (cytosol)
   Genes: SGB_006__k141_14574_10 or SGB_006__k141_26827_2 or SGB_006__k141_27592_3 or SGB_006__k141_30010_7 or SGB_006__k141_45418_13 or SGB_006__k141_45597_4 or SGB_006__k141_46508_5 or SGB_006__k141_5325_1
   KEGG R04535; MetaNetX MNXR94876

22. Decanoyl-[acyl-carrier protein]:malonyl-CoA C-acyltransferase(decarboxylating, oxoacyl- and enoyl-reducing and thioester-hydrolysing), EC 2.3.1.85, 2.3.1.86
   H+ + NADPH + (2E)-Decenoyl-[acp] → NADP + Decanoyl-ACP  (cytosol)
   Genes: SGB_006__k141_14574_10 or SGB_006__k141_26827_2 or SGB_006__k141_30010_7 or SGB_006__k141_45418_13 or SGB_006__k141_46508_5
   KEGG R04962; MetaNetX MNXR109253

23. Decanoyl-[acyl-carrier protein]:malonyl-[acyl-carrier-protein] C-acyltransferase (decarboxylating), EC 2.3.1.179, 2.3.1.41
   H+ + Decanoyl-ACP + Malonyl-acyl-carrierprotein- → CO2 + 3-oxododecanoyl-acp + ACP  (cytosol)
   Genes: SGB_006__k141_13347_2 or SGB_006__k141_14574_10 or SGB_006__k141_26827_2 or SGB_006__k141_29131_1 or SGB_006__k141_30010_7 or SGB_006__k141_38698_2 or SGB_006__k141_39904_1 or SGB_006__k141_45418_13 or SGB_006__k141_46508_5 or SGB_006__k141_48981_3
   KEGG R04963; MetaNetX MNXR109254

24. (3R)-3-Hydroxydodecanoyl-[acyl-carrier-protein]:NADP+ oxidoreductase, EC 2.3.1.85, 2.3.1.86
   NADP + D-3-Hydroxydodecanoyl-[acp] ⇌ H+ + NADPH + 3-oxododecanoyl-acp  (cytosol)
   Genes: SGB_006__k141_14574_10 or SGB_006__k141_26827_2 or SGB_006__k141_29131_2 or SGB_006__k141_30010_7 or SGB_006__k141_45418_13 or SGB_006__k141_46508_5 or SGB_006__k141_48981_1
   KEGG R04964; MetaNetX MNXR94942

25. fatty-acyl-ACP hydrolase, EC 3.1.2.14
   H2O + Decanoyl-ACP → H+ + ACP + Decanoate  (cytosol)
   KEGG R08158; MetaNetX MNXR111735

26. fatty-acid--CoA ligase (decanoate), peroxisomal, EC 6.2.1.2, 6.2.1.3
   ATP + CoA + Decanoate → PPi + H+ + AMP + Decanoyl-CoA  (cytosol)
   Genes: SGB_006__k141_14574_10 or SGB_006__k141_26827_2 or SGB_006__k141_30010_7 or SGB_006__k141_45418_13 or SGB_006__k141_46508_5
   MetaNetX MNXR118203

27. fatty-acyl-ACP hydrolase, EC 3.1.2.14
   H2O + Octanoyl-ACP → H+ + ACP + octanoate  (cytosol)
   KEGG R08157; MetaNetX MNXR111734

28. octanoyl-CoA ligase, EC 6.2.1.2, 6.2.1.3
   ATP + CoA + octanoate → PPi + H+ + AMP + Octanoyl-CoA  (cytosol)
   Genes: SGB_006__k141_14574_10 or SGB_006__k141_26827_2 or SGB_006__k141_30010_7 or SGB_006__k141_45418_13 or SGB_006__k141_46508_5
   MetaNetX MNXR99205

29. (3R)-3-Hydroxypalmitoyl-[acyl-carrier-protein] hydro-lyase, EC 2.3.1.85, 2.3.1.86
   HMA ⇌ H2O + (2E)-Tetradecenoyl-[acp]  (cytosol)
   Genes: SGB_006__k141_14574_10 or SGB_006__k141_26827_2 or SGB_006__k141_27592_3 or SGB_006__k141_30010_7 or SGB_006__k141_45418_13 or SGB_006__k141_45597_4 or SGB_006__k141_46508_5 or SGB_006__k141_5325_1
   KEGG R04568; MetaNetX MNXR94879

30. Tetradecanoyl-[acyl-carrier protein]:malonyl-CoA C-acyltransferase(decarboxylating, oxoacyl- and enoyl-reducing and thioester-hydrolysing), EC 2.3.1.85, 2.3.1.86
   H+ + NADPH + (2E)-Tetradecenoyl-[acp] → NADP + Myristoyl-ACP  (cytosol)
   Genes: SGB_006__k141_14574_10 or SGB_006__k141_26827_2 or SGB_006__k141_30010_7 or SGB_006__k141_45418_13 or SGB_006__k141_46508_5
   KEGG R04967; MetaNetX MNXR109256

31. Tetradecanoyl-[acyl-carrier protein]:malonyl-[acyl-carrier-protein] C-acyltransferase (decarboxylating), EC 2.3.1.179, 2.3.1.41
   H+ + Myristoyl-ACP + Malonyl-acyl-carrierprotein- → CO2 + 3-oxohexadecanoyl-acp + ACP  (cytosol)
   Genes: SGB_006__k141_13347_2 or SGB_006__k141_14574_10 or SGB_006__k141_26827_2 or SGB_006__k141_29131_1 or SGB_006__k141_30010_7 or SGB_006__k141_38698_2 or SGB_006__k141_39904_1 or SGB_006__k141_45418_13 or SGB_006__k141_46508_5 or SGB_006__k141_48981_3
   KEGG R04968; MetaNetX MNXR109257

32. (3R)-3-Hydroxypalmitoyl-[acyl-carrier-protein]:NADP+ oxidoreductase, EC 2.3.1.85, 2.3.1.86
   NADP + R-3-hydroxypalmitoyl-acyl-carrierprotein- ⇌ H+ + NADPH + 3-oxohexadecanoyl-acp  (cytosol)
   Genes: SGB_006__k141_14574_10 or SGB_006__k141_26827_2 or SGB_006__k141_29131_2 or SGB_006__k141_30010_7 or SGB_006__k141_45418_13 or SGB_006__k141_46508_5 or SGB_006__k141_48981_1
   KEGG R04543; MetaNetX MNXR94946

33. fatty-acyl-ACP hydrolase, EC 3.1.2.14
   H2O + Myristoyl-ACP → H+ + ACP + Myristic acid  (cytosol)
   KEGG R08159; MetaNetX MNXR111736

34. acyl-coenzyme A ligase, EC 6.2.1.2, 6.2.1.3
   ATP + CoA + Myristic acid → PPi + H+ + AMP + Myristoyl-CoA  (cytosol)
   Genes: SGB_006__k141_14574_10 or SGB_006__k141_26827_2 or SGB_006__k141_30010_7 or SGB_006__k141_45418_13 or SGB_006__k141_46508_5

35. (3R)-3-Hydroxyhexanoyl-[acyl-carrier-protein]:NADP+ oxidoreductase, EC 2.3.1.85, 2.3.1.86
   NADP + D-3-Hydroxyhexanoyl-[acp] ⇌ H+ + NADPH + 3-Oxohexanoyl-[acp]  (cytosol)
   Genes: SGB_006__k141_14574_10 or SGB_006__k141_26827_2 or SGB_006__k141_29131_2 or SGB_006__k141_30010_7 or SGB_006__k141_45418_13 or SGB_006__k141_46508_5 or SGB_006__k141_48981_1
   KEGG R04953; MetaNetX MNXR94952

36. (3R)-3-Hydroxybutanoyl-[acyl-carrier protein]:NADP+ oxidoreductase, EC 2.3.1.85, 2.3.1.86
   NADP + (R)-3-Hydroxybutanoyl-[acyl-carrier protein] ⇌ H+ + NADPH + Acetoacetyl-ACP  (cytosol)
   Genes: SGB_006__k141_14574_10 or SGB_006__k141_26827_2 or SGB_006__k141_29131_2 or SGB_006__k141_30010_7 or SGB_006__k141_45418_13 or SGB_006__k141_46508_5 or SGB_006__k141_48981_1
   KEGG R04533; MetaNetX MNXR94951

37. (3R)-3-Hydroxytetradecanoyl-[acyl-carrier-protein]:NADP+ oxidoreductase, EC 2.3.1.85, 2.3.1.86
   NADP + HMA ⇌ H+ + NADPH + 3-oxotetradecanoyl-acp  (cytosol)
   Genes: SGB_006__k141_14574_10 or SGB_006__k141_26827_2 or SGB_006__k141_29131_2 or SGB_006__k141_30010_7 or SGB_006__k141_45418_13 or SGB_006__k141_46508_5 or SGB_006__k141_48981_1
   KEGG R04566; MetaNetX MNXR94944

38. butyryl-[acyl-carrier protein]:malonyl-[acyl-carrier-protein] C-acyltransferase (decarboxylating), EC 2.3.1.179, 2.3.1.41
   H+ + Butyryl-ACP + Malonyl-acyl-carrierprotein- → CO2 + 3-Oxohexanoyl-[acp] + ACP  (cytosol)
   Genes: SGB_006__k141_13347_2 or SGB_006__k141_14574_10 or SGB_006__k141_26827_2 or SGB_006__k141_29131_1 or SGB_006__k141_30010_7 or SGB_006__k141_38698_2 or SGB_006__k141_39904_1 or SGB_006__k141_45418_13 or SGB_006__k141_46508_5 or SGB_006__k141_48981_3
   KEGG R04952; MetaNetX MNXR109245

39. Acyl-[acyl-carrier-protein]:malonyl-[acyl-carrier-protein] C-acyltransferase (decarboxylating), EC 2.3.1.179, 2.3.1.41
   H+ + Malonyl-acyl-carrierprotein- + Acetyl-ACP → CO2 + Acetoacetyl-ACP + ACP  (cytosol)
   Genes: SGB_006__k141_13347_2 or SGB_006__k141_14574_10 or SGB_006__k141_26827_2 or SGB_006__k141_29131_1 or SGB_006__k141_30010_7 or SGB_006__k141_38698_2 or SGB_006__k141_39904_1 or SGB_006__k141_45418_13 or SGB_006__k141_46508_5 or SGB_006__k141_48981_3
   KEGG R04355; MetaNetX MNXR100912

40. Dodecanoyl-[acyl-carrier protein]: malonyl-CoA C-acyltransferase(decarboxylating, oxoacyl- and enoyl-reducing and thioester-hydrolysing), EC 2.3.1.85, 2.3.1.86
   H+ + NADPH + (2E)-Dodecenoyl-[acp] → NADP + Dodecanoyl-ACP  (cytosol)
   Genes: SGB_006__k141_14574_10 or SGB_006__k141_26827_2 or SGB_006__k141_30010_7 or SGB_006__k141_45418_13 or SGB_006__k141_46508_5
   KEGG R04725; MetaNetX MNXR109081

41. dodecanoyl-[acyl-carrier-protein]:malonyl-[acyl-carrier-protein] C-acyltransferase (decarboxylating), EC 2.3.1.179, 2.3.1.41
   H+ + Dodecanoyl-ACP + Malonyl-acyl-carrierprotein- → CO2 + 3-oxotetradecanoyl-acp + ACP  (cytosol)
   Genes: SGB_006__k141_13347_2 or SGB_006__k141_14574_10 or SGB_006__k141_26827_2 or SGB_006__k141_29131_1 or SGB_006__k141_30010_7 or SGB_006__k141_38698_2 or SGB_006__k141_39904_1 or SGB_006__k141_45418_13 or SGB_006__k141_46508_5 or SGB_006__k141_48981_3
   KEGG R04726; MetaNetX MNXR109082

42. Dodecanoyl-[acyl-carrier-protein] hydrolase, EC 3.1.2.21
   H2O + Dodecanoyl-ACP → H+ + ACP + ddca  (cytosol)
   Genes: SGB_006__k141_6184_4 or SGB_006__k141_8235_1
   KEGG R04014; MetaNetX MNXR108591

43. acyl-coenzyme A ligase, EC 6.2.1.2, 6.2.1.3
   ATP + CoA + ddca → PPi + H+ + AMP + Lauroyl-CoA  (cytosol)
   Genes: SGB_006__k141_14574_10 or SGB_006__k141_26827_2 or SGB_006__k141_30010_7 or SGB_006__k141_45418_13 or SGB_006__k141_46508_5
   MetaNetX MNXR120051

44. 4-methyl-3-oxo-hexanoyl-ACP:NADP+ oxidoreductase, EC 1.1.1.100
   H+ + NADPH + 4-methyl-3-oxo-hexanoyl-ACP ⇌ NADP + 4-methyl-3-hydroxy-hexanoyl-ACP  (cytosol)
   Genes: SGB_006__k141_29131_2 or SGB_006__k141_48981_1

45. 6-methyl-3-oxo-octanoyl-ACP:NADP+ oxidoreductase, EC 1.1.1.100
   H+ + NADPH + 6-methyl-3-oxo-octanoyl-ACP ⇌ NADP + 6-methyl-3-hydroxy-octanoyl-ACP  (cytosol)
   Genes: SGB_006__k141_29131_2 or SGB_006__k141_48981_1

46. 8-methyl-3-oxo-decanoyl-ACP:NADP+ oxidoreductase, EC 1.1.1.100
   H+ + NADPH + 8-methyl-3-oxo-decanoyl-ACP ⇌ NADP + 8-methyl-3-hydroxy-decanoyl-ACP  (cytosol)
   Genes: SGB_006__k141_29131_2 or SGB_006__k141_48981_1

47. 10-methyl-3-oxo-dodecanoyl-ACP:NADP+ oxidoreductase, EC 1.1.1.100
   H+ + NADPH + 10-methyl-3-oxo-dodecanoyl-ACP ⇌ NADP + 10-methyl-3-hydroxy-dodecanoyl-ACP  (cytosol)
   Genes: SGB_006__k141_29131_2 or SGB_006__k141_48981_1

48. 12-methyl-3-oxo-tetra-decanoyl-ACP:NADP+ oxidoreductase, EC 1.1.1.100
   H+ + NADPH + 12-methyl-3-oxo-tetra-decanoyl-ACP ⇌ NADP + 12-methyl-3-hydroxy-tetra-decanoyl-ACP  (cytosol)
   Genes: SGB_006__k141_29131_2 or SGB_006__k141_48981_1

49. 14-methyl-3-oxo-hexa-decanoyl-ACP:NADP+ oxidoreductase, EC 1.1.1.100
   H+ + NADPH + 14-methyl-3-oxo-hexa-decanoyl-ACP ⇌ NADP + 14-methyl-3-hydroxy-hexa-decanoyl-ACP  (cytosol)
   Genes: SGB_006__k141_29131_2 or SGB_006__k141_48981_1

50. 5-methyl-3-oxo-hexanoyl-ACP:NADP+ oxidoreductase, EC 1.1.1.100
   H+ + NADPH + 5-methyl-3-oxo-hexanoyl-ACP ⇌ NADP + 5-methyl-3-hydroxy-hexanoyl-ACP  (cytosol)
   Genes: SGB_006__k141_29131_2 or SGB_006__k141_48981_1

51. 7-methyl-3-oxo-octanoyl-ACP:NADP+ oxidoreductase, EC 1.1.1.100
   H+ + NADPH + 7-methyl-3-oxo-octanoyl-ACP ⇌ NADP + 7-methyl-3-hydroxy-octanoyl-ACP  (cytosol)
   Genes: SGB_006__k141_29131_2 or SGB_006__k141_48981_1

52. 9-methyl-3-oxo-decanoyl-ACP:NADP+ oxidoreductase, EC 1.1.1.100
   H+ + NADPH + 9-methyl-3-oxo-decanoyl-ACP ⇌ NADP + 9-methyl-3-hydroxy-decanoyl-ACP  (cytosol)
   Genes: SGB_006__k141_29131_2 or SGB_006__k141_48981_1

53. 11-methyl-3-oxo-dodecanoyl-ACP:NADP+ oxidoreductase, EC 1.1.1.100
   H+ + NADPH + 11-methyl-3-oxo-dodecanoyl-ACP ⇌ NADP + 11-methyl-3-hydroxy-dodecanoyl-ACP  (cytosol)
   Genes: SGB_006__k141_29131_2 or SGB_006__k141_48981_1

54. 13-methyl-3-oxo-tetra-decanoyl-ACP:NADP+ oxidoreductase, EC 1.1.1.100
   H+ + NADPH + 13-methyl-3-oxo-tetra-decanoyl-ACP ⇌ NADP + 13-methyl-3-hydroxy-tetra-decanoyl-ACP  (cytosol)
   Genes: SGB_006__k141_29131_2 or SGB_006__k141_48981_1

55. 15-methyl-3-oxo-hexa-decanoyl-ACP:NADP+ oxidoreductase, EC 1.1.1.100
   H+ + NADPH + 15-methyl-3-oxo-hexa-decanoyl-ACP ⇌ NADP + 15-methyl-3-hydroxy-hexa-decanoyl-ACP  (cytosol)
   Genes: SGB_006__k141_29131_2 or SGB_006__k141_48981_1

56. 4-methyl-3-oxo-pentanoyl-ACP:NADP+ oxidoreductase, EC 1.1.1.100
   H+ + NADPH + 4-methyl-3-oxo-pentanoyl-ACP ⇌ NADP + 4-methyl-3-hydroxy-pentanoyl-ACP  (cytosol)
   Genes: SGB_006__k141_29131_2 or SGB_006__k141_48981_1

57. 6-methyl-3-oxo-heptanoyl-ACP:NADP+ oxidoreductase, EC 1.1.1.100
   H+ + NADPH + 6-methyl-3-oxo-heptanoyl-ACP ⇌ NADP + 6-methyl-3-hydroxy-heptanoyl-ACP  (cytosol)
   Genes: SGB_006__k141_29131_2 or SGB_006__k141_48981_1

58. 8-methyl-3-oxo-nonanoyl-ACP:NADP+ oxidoreductase, EC 1.1.1.100
   H+ + NADPH + 8-methyl-3-oxo-nonanoyl-ACP ⇌ NADP + 8-methyl-3-hydroxy-nonanoyl-ACP  (cytosol)
   Genes: SGB_006__k141_29131_2 or SGB_006__k141_48981_1

59. 10-methyl-3-oxo-undecanoyl-ACP:NADP+ oxidoreductase, EC 1.1.1.100
   H+ + NADPH + 10-methyl-3-oxo-undecanoyl-ACP ⇌ NADP + 10-methyl-3-hydroxy-undecanoyl-ACP  (cytosol)
   Genes: SGB_006__k141_29131_2 or SGB_006__k141_48981_1

60. 12-methyl-3-oxo-tridecanoyl-ACP:NADP+ oxidoreductase, EC 1.1.1.100
   H+ + NADPH + 12-methyl-3-oxo-tridecanoyl-ACP ⇌ NADP + 12-methyl-3-hydroxy-tridecanoyl-ACP  (cytosol)
   Genes: SGB_006__k141_29131_2 or SGB_006__k141_48981_1

61. 14-methyl-3-oxo-pentadecanoyl-ACP:NADP+ oxidoreductase, EC 1.1.1.100
   H+ + NADPH + 14-methyl-3-oxo-pentadecanoyl-ACP ⇌ NADP + 14-methyl-3-hydroxy-pentadecanoyl-ACP  (cytosol)
   Genes: SGB_006__k141_29131_2 or SGB_006__k141_48981_1

62. 3-Hydroxyoctodecanoyl-ACP:NADP+ oxidoreductase, EC 1.1.1.100
   H+ + NADPH + 3-Oxooctodecanoyl-ACP ⇌ NADP + 3-Hydroxyoctodecanoyl-ACP  (cytosol)
   Genes: SGB_006__k141_29131_2 or SGB_006__k141_48981_1

63. (3R)-3-Hydroxypalmitoyl-[acyl-carrier protein] hydro-lyase, EC 4.2.1.59
   R-3-hydroxypalmitoyl-acyl-carrierprotein- ⇌ H2O + 2-Hexadecenoyl-[acyl-carrier protein]  (cytosol)
   Genes: SGB_006__k141_27592_3 or SGB_006__k141_45597_4 or SGB_006__k141_5325_1

64. 3-oxoacyl-[acyl-carrier-protein] synthase (n-C12:1), EC 2.3.1.179, 2.3.1.41
   H+ + Malonyl-acyl-carrierprotein- + cis-dec-3-enoyl-[acyl-carrier protein] → CO2 + ACP + 3-oxo-cis-dodec-5-enoyl-[acyl-carrier protein]  (cytosol)
   Genes: SGB_006__k141_29131_1 or SGB_006__k141_39904_1 or SGB_006__k141_48981_3

65. 3-oxoacyl-[acyl-carrier-protein] reductase (n-C12:1), EC 1.1.1.100
   H+ + NADPH + 3-oxo-cis-dodec-5-enoyl-[acyl-carrier protein] ⇌ NADP + (R)-3-hydroxy-cis-dodec-5-enoyl-[acyl-carrier protein]  (cytosol)
   Genes: SGB_006__k141_29131_2 or SGB_006__k141_48981_1

66. 3-hydroxyacyl-[acyl-carrier-protein] dehydratase (n-C12:1), EC 4.2.1.59
   (R)-3-hydroxy-cis-dodec-5-enoyl-[acyl-carrier protein] → H2O + trans-3-cis-5-dodecenoyl-[acyl-carrier protein]  (cytosol)
   Genes: SGB_006__k141_27592_3 or SGB_006__k141_45597_4 or SGB_006__k141_5325_1

67. 3-oxoacyl-[acyl-carrier-protein] synthase (n-C14:1), EC 2.3.1.179, 2.3.1.41
   H+ + Malonyl-acyl-carrierprotein- + cis-dodec-5-enoyl-[acyl-carrier protein] → CO2 + ACP + 3-oxo-cis-myristol-7-eoyl-[acyl-carrier protein]  (cytosol)
   Genes: SGB_006__k141_29131_1 or SGB_006__k141_39904_1 or SGB_006__k141_48981_3

68. 3-oxoacyl-[acyl-carrier-protein] reductase (n-C14:1), EC 1.1.1.100
   H+ + NADPH + 3-oxo-cis-myristol-7-eoyl-[acyl-carrier protein] ⇌ NADP + (R)-3-hydroxy-cis-myristol-7-eoyl-[acyl-carrier protein]  (cytosol)
   Genes: SGB_006__k141_29131_2 or SGB_006__k141_48981_1

69. 3-hydroxyacyl-[acyl-carrier-protein] dehydratase (n-C14:1), EC 4.2.1.59
   (R)-3-hydroxy-cis-myristol-7-eoyl-[acyl-carrier protein] → H2O + trans-3-cis-7-myristoleoyl-[acyl-carrier protein]  (cytosol)
   Genes: SGB_006__k141_27592_3 or SGB_006__k141_45597_4 or SGB_006__k141_5325_1

70. 3-oxoacyl-[acyl-carrier-protein] synthase (n-C16:1), EC 2.3.1.179, 2.3.1.41
   H+ + Malonyl-acyl-carrierprotein- + Tetradecenoyl-ACP → CO2 + ACP + 3-oxo-cis-palm-9-eoyl-[acyl-carrier protein]  (cytosol)
   Genes: SGB_006__k141_29131_1 or SGB_006__k141_39904_1 or SGB_006__k141_48981_3

71. 3-oxoacyl-[acyl-carrier-protein] reductase (n-C16:1), EC 1.1.1.100
   H+ + NADPH + 3-oxo-cis-palm-9-eoyl-[acyl-carrier protein] ⇌ NADP + (R)-3-hydroxy-cis-palm-9-eoyl-[acyl-carrier protein]  (cytosol)
   Genes: SGB_006__k141_29131_2 or SGB_006__k141_48981_1

72. 3-hydroxyacyl-[acyl-carrier-protein] dehydratase (n-C16:1), EC 4.2.1.59
   (R)-3-hydroxy-cis-palm-9-eoyl-[acyl-carrier protein] → H2O + trans-3-cis-9-palmitoleoyl-[acyl-carrier protein]  (cytosol)
   Genes: SGB_006__k141_27592_3 or SGB_006__k141_45597_4 or SGB_006__k141_5325_1

73. 3-oxoacyl-[acyl-carrier-protein] synthase (n-C18:0), EC 2.3.1.179, 2.3.1.41
   H+ + Malonyl-acyl-carrierprotein- + Palmitoyl-ACP → CO2 + ACP + 3-Oxooctadecanoyl-[acyl-carrier protein]  (cytosol)
   Genes: SGB_006__k141_29131_1 or SGB_006__k141_39904_1 or SGB_006__k141_48981_3

74. 3-oxoacyl-[acyl-carrier-protein] reductase (n-C18:0), EC 1.1.1.100
   H+ + NADPH + 3-Oxooctadecanoyl-[acyl-carrier protein] ⇌ NADP + R-3-Hydroxyoctadecanoyl-acyl-carrierprotein-  (cytosol)
   Genes: SGB_006__k141_29131_2 or SGB_006__k141_48981_1

75. 3-hydroxyacyl-[acyl-carrier-protein] dehydratase (n-C18:0), EC 4.2.1.59
   R-3-Hydroxyoctadecanoyl-acyl-carrierprotein- → H2O + trans-octadec-2-enoyl-[acyl-carrier protein]  (cytosol)
   Genes: SGB_006__k141_27592_3 or SGB_006__k141_45597_4 or SGB_006__k141_5325_1
   KEGG R07764; MetaNetX MNXR94883

76. 3-oxoacyl-[acyl-carrier-protein] synthase (n-C18:1), EC 2.3.1.179, 2.3.1.41
   H+ + Malonyl-acyl-carrierprotein- + Hexadecenoyl-ACP → CO2 + ACP + 3-oxo-cis-vacc-11-enoyl-[acyl-carrier protein]  (cytosol)
   Genes: SGB_006__k141_29131_1 or SGB_006__k141_39904_1 or SGB_006__k141_48981_3

77. 3-oxoacyl-[acyl-carrier-protein] reductase (n-C18:1), EC 1.1.1.100
   H+ + NADPH + 3-oxo-cis-vacc-11-enoyl-[acyl-carrier protein] ⇌ NADP + (R)-3-hydroxy-cis-vacc-11-enoyl-[acyl-carrier protein]  (cytosol)
   Genes: SGB_006__k141_29131_2 or SGB_006__k141_48981_1

78. 3-hydroxyacyl-[acyl-carrier-protein] dehydratase (n-C18:1), EC 4.2.1.59
   (R)-3-hydroxy-cis-vacc-11-enoyl-[acyl-carrier protein] → H2O + trans-3-cis-11-vacceoyl-[acyl-carrier protein]  (cytosol)
   Genes: SGB_006__k141_27592_3 or SGB_006__k141_45597_4 or SGB_006__k141_5325_1

79. fatty-acid-CoA ligase (decanoate transport via vectoral Co-A coupling), EC 6.2.1.2, 6.2.1.3
   ATP [cytosol] + CoA [cytosol] + H+ [extracellular space] + Decanoate [extracellular space] → PPi [cytosol] + 2 H+ [cytosol] + AMP [cytosol] + Decanoyl-CoA [cytosol]
   Genes: SGB_006__k141_14574_10 or SGB_006__k141_26827_2 or SGB_006__k141_30010_7 or SGB_006__k141_45418_13 or SGB_006__k141_46508_5

80. fatty-acid-CoA ligase (dodecanoate transport via vectoral Co-A coupling), EC 6.2.1.2, 6.2.1.3
   ATP [cytosol] + CoA [cytosol] + H+ [extracellular space] + ddca [extracellular space] → PPi [cytosol] + 2 H+ [cytosol] + AMP [cytosol] + Lauroyl-CoA [cytosol]
   Genes: SGB_006__k141_14574_10 or SGB_006__k141_26827_2 or SGB_006__k141_30010_7 or SGB_006__k141_45418_13 or SGB_006__k141_46508_5

81. fatty-acid-CoA ligase (tetradecanoate transport via vectoral Co-A coupling), EC 6.2.1.2, 6.2.1.3
   ATP [cytosol] + CoA [cytosol] + H+ [extracellular space] + Myristic acid [extracellular space] → PPi [cytosol] + 2 H+ [cytosol] + AMP [cytosol] + Myristoyl-CoA [cytosol]
   Genes: SGB_006__k141_14574_10 or SGB_006__k141_26827_2 or SGB_006__k141_30010_7 or SGB_006__k141_45418_13 or SGB_006__k141_46508_5

82. fatty-acid-CoA ligase (tetradecenoate transport via vectoral Co-A coupling), EC 6.2.1.2, 6.2.1.3
   ATP [cytosol] + CoA [cytosol] + H+ [extracellular space] + tetradecenoate [extracellular space] → PPi [cytosol] + H+ [cytosol] + AMP [cytosol] + Tetradecenoyl-CoA [cytosol]
   Genes: SGB_006__k141_14574_10 or SGB_006__k141_26827_2 or SGB_006__k141_30010_7 or SGB_006__k141_45418_13 or SGB_006__k141_46508_5

83. fatty-acid-CoA ligase (hexadecanoate transport via vectoral Co-A coupling), EC 6.2.1.2, 6.2.1.3
   ATP [cytosol] + CoA [cytosol] + H+ [extracellular space] + Palmitate [extracellular space] → PPi [cytosol] + 2 H+ [cytosol] + AMP [cytosol] + Palmitoyl-CoA [cytosol]
   Genes: SGB_006__k141_14574_10 or SGB_006__k141_26827_2 or SGB_006__k141_30010_7 or SGB_006__k141_45418_13 or SGB_006__k141_46508_5

84. fatty-acid-CoA ligase (hexadecenoate transport via vectoral Co-A coupling), EC 6.2.1.2, 6.2.1.3
   ATP [cytosol] + CoA [cytosol] + H+ [extracellular space] + hexadecenoate [extracellular space] → PPi [cytosol] + H+ [cytosol] + AMP [cytosol] + Hexadecenoyl-CoA [cytosol]
   Genes: SGB_006__k141_14574_10 or SGB_006__k141_26827_2 or SGB_006__k141_30010_7 or SGB_006__k141_45418_13 or SGB_006__k141_46508_5

85. fatty-acid-CoA ligase (octadecanoate transport via vectoral Co-A coupling), EC 6.2.1.2, 6.2.1.3
   ATP [cytosol] + CoA [cytosol] + H+ [extracellular space] + ocdca [extracellular space] → PPi [cytosol] + 2 H+ [cytosol] + AMP [cytosol] + strcoa [cytosol]
   Genes: SGB_006__k141_14574_10 or SGB_006__k141_26827_2 or SGB_006__k141_30010_7 or SGB_006__k141_45418_13 or SGB_006__k141_46508_5

86. fatty-acid-CoA ligase (octadecenoate transport via vectoral Co-A coupling), EC 6.2.1.2, 6.2.1.3
   ATP [cytosol] + CoA [cytosol] + H+ [extracellular space] + octadecenoate [extracellular space] → PPi [cytosol] + H+ [cytosol] + AMP [cytosol] + Octadecenoyl-CoA [cytosol]
   Genes: SGB_006__k141_14574_10 or SGB_006__k141_26827_2 or SGB_006__k141_30010_7 or SGB_006__k141_45418_13 or SGB_006__k141_46508_5

87. fatty-acid-CoA ligase (hexanoate transport via vectoral Co-A coupling), EC 6.2.1.2, 6.2.1.3
   ATP [cytosol] + CoA [cytosol] + H+ [extracellular space] + Hexanoate [extracellular space] → PPi [cytosol] + 2 H+ [cytosol] + AMP [cytosol] + Hexanoyl-CoA [cytosol]
   Genes: SGB_006__k141_14574_10 or SGB_006__k141_26827_2 or SGB_006__k141_30010_7 or SGB_006__k141_45418_13 or SGB_006__k141_46508_5

88. fatty-acid-CoA ligase (octanoate transport via vectoral Co-A coupling), EC 6.2.1.2, 6.2.1.3
   ATP [cytosol] + CoA [cytosol] + H+ [extracellular space] + octanoate [extracellular space] → PPi [cytosol] + 2 H+ [cytosol] + AMP [cytosol] + Octanoyl-CoA [cytosol]
   Genes: SGB_006__k141_14574_10 or SGB_006__k141_26827_2 or SGB_006__k141_30010_7 or SGB_006__k141_45418_13 or SGB_006__k141_46508_5

89. fatty-acid--CoA ligase (octadecynoate), EC 6.2.1.2, 6.2.1.3
   ATP + CoA + octadecynoate → PPi + AMP + Octadecynoyl-CoA  (cytosol)
   Genes: SGB_006__k141_14574_10 or SGB_006__k141_26827_2 or SGB_006__k141_30010_7 or SGB_006__k141_45418_13 or SGB_006__k141_46508_5

90. fatty-acyl-ACP hydrolase, EC 3.1.2.14
   H2O + Octadecanoyl-ACP → H+ + ACP + ocdca  (cytosol)

91. acyl-coenzyme A ligase, EC 6.2.1.2, 6.2.1.3
   ATP + CoA + ocdca → PPi + H+ + AMP + strcoa  (cytosol)
   Genes: SGB_006__k141_14574_10 or SGB_006__k141_26827_2 or SGB_006__k141_30010_7 or SGB_006__k141_45418_13 or SGB_006__k141_46508_5
   MetaNetX MNXR99164

92. fatty-acid--CoA ligase (Iso-C16:1), EC 6.2.1.2, 6.2.1.3
   ATP + CoA + Fatty acid (Iso-C16:1) ⇌ PPi + H+ + AMP + Iso-C16:1 CoA  (cytosol)
   Genes: SGB_006__k141_14574_10 or SGB_006__k141_26827_2 or SGB_006__k141_30010_7 or SGB_006__k141_45418_13 or SGB_006__k141_46508_5

93. fatty-acid--CoA ligase (anteiso-C17:1), EC 6.2.1.2, 6.2.1.3
   ATP + CoA + Fatty acid (Anteiso-C17:1) ⇌ PPi + H+ + AMP + Anteiso-C17:1 CoA  (cytosol)
   Genes: SGB_006__k141_14574_10 or SGB_006__k141_26827_2 or SGB_006__k141_30010_7 or SGB_006__k141_45418_13 or SGB_006__k141_46508_5

94. fatty-acid--CoA ligase (Iso-C17:1), EC 6.2.1.2, 6.2.1.3
   ATP + CoA + Fatty acid (Iso-C17:1) ⇌ PPi + H+ + AMP + Iso-C17:1 CoA  (cytosol)
   Genes: SGB_006__k141_14574_10 or SGB_006__k141_26827_2 or SGB_006__k141_30010_7 or SGB_006__k141_45418_13 or SGB_006__k141_46508_5

95. fatty-acid--CoA ligase (Iso-C14:0), EC 6.2.1.2, 6.2.1.3
   ATP + CoA + fa1 → PPi + AMP + Iso-C14:0 CoA  (cytosol)
   Genes: SGB_006__k141_14574_10 or SGB_006__k141_26827_2 or SGB_006__k141_30010_7 or SGB_006__k141_45418_13 or SGB_006__k141_46508_5

96. fatty-acid--CoA ligase (anteiso-C15:0), EC 6.2.1.2, 6.2.1.3
   ATP + CoA + fa4 → PPi + AMP + Anteiso-C15:0 CoA  (cytosol)
   Genes: SGB_006__k141_14574_10 or SGB_006__k141_26827_2 or SGB_006__k141_30010_7 or SGB_006__k141_45418_13 or SGB_006__k141_46508_5

97. fatty-acid--CoA ligase (Iso-C15:0), EC 6.2.1.2, 6.2.1.3
   ATP + CoA + fa3 → PPi + AMP + Iso-C15:0 CoA  (cytosol)
   Genes: SGB_006__k141_14574_10 or SGB_006__k141_26827_2 or SGB_006__k141_30010_7 or SGB_006__k141_45418_13 or SGB_006__k141_46508_5

98. fatty-acid--CoA ligase (Iso-C16:0), EC 6.2.1.2, 6.2.1.3
   ATP + CoA + fa6 → PPi + AMP + Iso-C16:0 CoA  (cytosol)
   Genes: SGB_006__k141_14574_10 or SGB_006__k141_26827_2 or SGB_006__k141_30010_7 or SGB_006__k141_45418_13 or SGB_006__k141_46508_5

99. fatty-acid--CoA ligase (Iso-C17:0), EC 6.2.1.2, 6.2.1.3
   ATP + CoA + fa11 → PPi + AMP + Iso-C17:0 CoA  (cytosol)
   Genes: SGB_006__k141_14574_10 or SGB_006__k141_26827_2 or SGB_006__k141_30010_7 or SGB_006__k141_45418_13 or SGB_006__k141_46508_5

100. acyl coa transferase (c18:1(c9)), EC 6.2.1.2, 6.2.1.3
   ATP + CoA + Oleate → PPi + H+ + AMP + cis-octadec-9-enoyl-coa  (cytosol)
   Genes: SGB_006__k141_14574_10 or SGB_006__k141_26827_2 or SGB_006__k141_30010_7 or SGB_006__k141_45418_13 or SGB_006__k141_46508_5
   MetaNetX MNXR122919

101. b-ketoacyl synthetase (Iso-C14:0), EC 2.3.1.179, 2.3.1.41
   12 H+ + 8 NADPH + 4 Malonyl-acyl-carrierprotein- + Iso-C6:0 ACP → 4 H2O + 4 CO2 + 8 NADP + 4 ACP + Iso-C14:0 ACP  (cytosol)
   Genes: SGB_006__k141_29131_1 or SGB_006__k141_39904_1 or SGB_006__k141_48981_3

102. b-ketoacyl synthetase (Iso-C15:0), EC 2.3.1.179, 2.3.1.41
   12 H+ + 8 NADPH + 4 Malonyl-acyl-carrierprotein- + Iso-C7:0 ACP → 4 H2O + 4 CO2 + 8 NADP + 4 ACP + iso-C15:0 ACP  (cytosol)
   Genes: SGB_006__k141_29131_1 or SGB_006__k141_39904_1 or SGB_006__k141_48981_3

103. b-ketoacyl synthetase (C15:0), EC 2.3.1.179, 2.3.1.41
   15 H+ + 10 NADPH + 5 Malonyl-acyl-carrierprotein- + Fatty Acid (n-C5:0 ACP) → 5 H2O + 5 CO2 + 10 NADP + 5 ACP + pentadecanoyl-ACP (n-C15:0ACP)  (cytosol)
   Genes: SGB_006__k141_29131_1 or SGB_006__k141_39904_1 or SGB_006__k141_48981_3

104. b-ketoacyl synthetase (Iso-C16:0), EC 2.3.1.179, 2.3.1.41
   15 H+ + 10 NADPH + 5 Malonyl-acyl-carrierprotein- + Iso-C6:0 ACP → 5 H2O + 5 CO2 + 10 NADP + 5 ACP + Iso-C16:0 ACP  (cytosol)
   Genes: SGB_006__k141_29131_1 or SGB_006__k141_39904_1 or SGB_006__k141_48981_3

105. b-ketoacyl synthetase (C17:0), EC 2.3.1.179, 2.3.1.41
   18 H+ + 12 NADPH + 6 Malonyl-acyl-carrierprotein- + Fatty Acid (n-C5:0 ACP) → 6 H2O + 6 CO2 + 12 NADP + 6 ACP + heptadecanoyl-ACP (n-C17:0ACP)  (cytosol)
   Genes: SGB_006__k141_29131_1 or SGB_006__k141_39904_1 or SGB_006__k141_48981_3

106. RXN-9548, EC 3.1.2.14
   H2O + Stearoyl-[acyl-carrier protein] → H+ + ACP + ocdca  (cytosol)

Genes: SGB_006__k141_14574_10, SGB_006__k141_26827_2, SGB_006__k141_30010_7, SGB_006__k141_45418_13, SGB_006__k141_46508_5, SGB_006__k141_27592_3, SGB_006__k141_45597_4, SGB_006__k141_5325_1, SGB_006__k141_29131_2, SGB_006__k141_48981_1, SGB_006__k141_13347_2, SGB_006__k141_29131_1, SGB_006__k141_38698_2, SGB_006__k141_39904_1, SGB_006__k141_48981_3, SGB_006__k141_6184_4, SGB_006__k141_8235_1

Subsystem: PWY-8279